One subsystem of Path2Models BMID000000142711, a genome-scale metabolic model of Lactococcus lactis subsp. cremoris A76: 9 reactions and 6 genes.
The model assigns no subsystems; reactions are grouped by the KEGG pathway of their KEGG reaction, so a group may be only a fragment of its pathway. Arrows are two-way because the pipeline did not curate directions.

reaction | equation | compartment | EC | gene rule | PMID
ATP:FMN adenylyltransferase | H(+) + ATP + flavin mononucleotide <-> diphosphate(3-) + FAD | intracellular | 2.7.7.2 | llh_6225 | -
GTP 7,8-8,9-dihydrolase (diphosphate-forming) | 3 H2O + GTP <-> 2 H(+) + diphosphate(3-) + formate + 2,5-diamino-4-hydroxy-6-(5-phosphonatoribosylamino)pyrimidine(3-) | intracellular | 3.5.4.25 | llh_7615 | -
2,5-Diamino-6-hydroxy-4-(5-phosphoribosylamino)-pyrimidine 2-aminohydrolase | H(+) + H2O + 2,5-diamino-4-hydroxy-6-(5-phosphonatoribosylamino)pyrimidine(3-) <-> NH4(+) + 5-amino-6-(5-phospho-D-ribosylamino)uracil | intracellular | 3.5.4.26 | llh_7625 or llh_7630 | -
5-amino-6-(5-phosphoribitylamino)uracil:NADP+ 1'-oxidoreductase | H(+) + 5-amino-6-(5-phospho-D-ribosylamino)uracil + NADPH <-> 5-amino-6-(5-phospho-D-ribitylamino)uracil + NADP(+) | intracellular | 1.1.1.193 | llh_7625 or llh_7630 | -
D-ribulose 5-phosphate formate-lyase (L-3,4-dihydroxybutan-2-one 4-phosphate-forming) | H(+) + 1-deoxy-L-glycero-tetrulose 4-phosphate + formate <-> D-ribulose 5-phosphate(2-) | intracellular | 4.1.99.12 | llh_7615 | -
ATP:riboflavin 5'-phosphotransferase | H(+) + flavin mononucleotide + ADP <-> riboflavin + ATP | intracellular | 2.7.1.26 | llh_6225 | -
6,7-Dimethyl-8-(1-D-ribityl)lumazine:6,7-dimethyl-8-(1-D-ribityl)lumazine 2,3-butanediyltransferase | H(+) + riboflavin + 5-amino-6-(D-ribitylamino)uracil <-> H(+) + 2 6,7-dimethyl-8-(1-D-ribityl)lumazine | intracellular | 2.5.1.9 | llh_7620 | -
5-amino-6-(D-ribitylamino)uracil butanedionetransferase | H(+) + 6,7-dimethyl-8-(1-D-ribityl)lumazine + 2 H2O + phosphate <-> H(+) + 1-deoxy-L-glycero-tetrulose 4-phosphate + 5-amino-6-(D-ribitylamino)uracil | intracellular | 2.5.1.78, 2.5.1.9 | llh_7610 | -
CTP:riboflavin 5'-phosphotransferase | H(+) + CDP + flavin mononucleotide <-> riboflavin + CTP(3-) | intracellular | 2.7.1.161 | llh_6225 | -

Subsystem: Riboflavin metabolism